A KEGG organism pathway
Organism: Oenococcus sicerae (Prokaryotes > Bacteria > Bacilli > Oenococcus)
Derived from the reference map by orthology, which does not show that the pathway is active here.
Only part of this genome's gene assignments is listed here.

## Reaction sequence 1
1. D-Glucose 1-phosphate <=> dTDP-glucose. dTTP + D-Glucose 1-phosphate <=> Diphosphate + dTDP-glucose (R02328, EC 2.7.7.24). Catalysed by glucose-1-phosphate thymidylyltransferase: rfbA (DLJ48_01440).
2. dTDP-glucose <=> dTDP-4-oxo-6-deoxy-D-glucose. dTDP-glucose <=> dTDP-4-oxo-6-deoxy-D-glucose + H2O (R06513, EC 4.2.1.46). Catalysed by dTDP-glucose 4,6-dehydratase: rfbB (DLJ48_01430).
3. dTDP-4-oxo-6-deoxy-D-glucose <=> dTDP-4-dehydro-beta-L-rhamnose (R06514, EC 5.1.3.13). Catalysed by dTDP-4-dehydrorhamnose 3,5-epimerase: rfbC (DLJ48_01435), DLJ48_05335.
4. dTDP-4-dehydro-beta-L-rhamnose <=> dTDP-L-rhamnose. dTDP-L-rhamnose + NADP+ <=> dTDP-4-dehydro-beta-L-rhamnose + NADPH + H+ (R02777, EC 1.1.1.133). Catalysed by dTDP-4-dehydrorhamnose reductase: rfbD (DLJ48_01420).

## Reaction sequence 2
1. Dimethylallyl diphosphate + Isopentenyl diphosphate <=> Geranyl diphosphate. Dimethylallyl diphosphate + Isopentenyl diphosphate <=> Diphosphate + Geranyl diphosphate (R01658, EC 2.5.1.1). Catalysed by geranylgeranyl diphosphate synthase, type II: DLJ48_00470.
2. Geranyl diphosphate + Isopentenyl diphosphate <=> trans,trans-Farnesyl diphosphate. Geranyl diphosphate + Isopentenyl diphosphate <=> Diphosphate + trans,trans-Farnesyl diphosphate (R02003, EC 2.5.1.10). Catalysed by geranylgeranyl diphosphate synthase, type II: DLJ48_00470.
3. trans,trans-Farnesyl diphosphate + Isopentenyl diphosphate <=> Geranylgeranyl diphosphate. trans,trans-Farnesyl diphosphate + Isopentenyl diphosphate <=> Diphosphate + Geranylgeranyl diphosphate (R02061, EC 2.5.1.29). Catalysed by geranylgeranyl diphosphate synthase, type II: DLJ48_00470.

## Reaction sequence 3 (genes listed for only part of it)
1. Acetyl-CoA <=> Acetoacetyl-CoA. 2 Acetyl-CoA <=> CoA + Acetoacetyl-CoA (R00238, EC 2.3.1.9). Catalysed by acetyl-CoA C-acetyltransferase: DLJ48_05280.
2. Acetoacetyl-CoA + Acetyl-CoA <=> (S)-3-Hydroxy-3-methylglutaryl-CoA. (S)-3-Hydroxy-3-methylglutaryl-CoA + CoA <=> Acetyl-CoA + H2O + Acetoacetyl-CoA (R01978, EC 2.3.3.10). Catalysed by hydroxymethylglutaryl-CoA synthase: DLJ48_07665.
3. (S)-3-Hydroxy-3-methylglutaryl-CoA <=> (R)-Mevalonate. Reaction R02082.
4. (R)-Mevalonate <=> (R)-5-Phosphomevalonate. ATP + (R)-Mevalonate <=> ADP + (R)-5-Phosphomevalonate (R02245, EC 2.7.1.36). Catalysed by mevalonate kinase: mvk (DLJ48_08265).
5. (R)-5-Phosphomevalonate <=> (R)-5-Diphosphomevalonate. ATP + (R)-5-Phosphomevalonate <=> ADP + (R)-5-Diphosphomevalonate (R03245, EC 2.7.4.2). Catalysed by phosphomevalonate kinase: DLJ48_08275.
6. (R)-5-Diphosphomevalonate <=> Isopentenyl diphosphate. ATP + (R)-5-Diphosphomevalonate <=> ADP + Orthophosphate + Isopentenyl diphosphate + CO2 (R01121, EC 4.1.1.33). Catalysed by diphosphomevalonate decarboxylase: mvaD (DLJ48_08270).
7. Isopentenyl diphosphate <=> Dimethylallyl diphosphate (R01123, EC 5.3.3.2). Catalysed by isopentenyl-diphosphate Delta-isomerase: DLJ48_08280.

## Reaction sequence 4 (genes listed for only part of it)
1. L-Aspartate <=> 4-Phospho-L-aspartate. Reaction R00480.
2. 4-Phospho-L-aspartate <=> L-Aspartate 4-semialdehyde. L-Aspartate 4-semialdehyde + Orthophosphate + NADP+ <=> 4-Phospho-L-aspartate + NADPH + H+ (R02291, EC 1.2.1.11). Catalysed by aspartate-semialdehyde dehydrogenase: DLJ48_06375.
3. L-Aspartate 4-semialdehyde <=> (2S,4S)-4-Hydroxy-2,3,4,5-tetrahydrodipicolinate. L-Aspartate 4-semialdehyde + Pyruvate <=> (2S,4S)-4-Hydroxy-2,3,4,5-tetrahydrodipicolinate + H2O (R10147, EC 4.3.3.7). Catalysed by 4-hydroxy-tetrahydrodipicolinate synthase: dapA (DLJ48_06365).
4. (2S,4S)-4-Hydroxy-2,3,4,5-tetrahydrodipicolinate <=> 2,3,4,5-Tetrahydrodipicolinate. 2,3,4,5-Tetrahydrodipicolinate + NAD+ + H2O <=> (2S,4S)-4-Hydroxy-2,3,4,5-tetrahydrodipicolinate + NADH + H+ (R04198, EC 1.17.1.8). Catalysed by 4-hydroxy-tetrahydrodipicolinate reductase: dapB (DLJ48_06370). Alternatively: 2,3,4,5-Tetrahydrodipicolinate + NADP+ + H2O <=> (2S,4S)-4-Hydroxy-2,3,4,5-tetrahydrodipicolinate + NADPH + H+ (R04199, EC 1.17.1.8). Catalysed by 4-hydroxy-tetrahydrodipicolinate reductase: dapB.
5. 2,3,4,5-Tetrahydrodipicolinate <=> LL-2,6-Diaminoheptanedioate. Reaction R07613.
6. LL-2,6-Diaminoheptanedioate <=> meso-2,6-Diaminoheptanedioate. Reaction R02735.
7. meso-2,6-Diaminoheptanedioate <=> L-Lysine. meso-2,6-Diaminoheptanedioate <=> L-Lysine + CO2 (R00451, EC 4.1.1.20). Catalysed by diaminopimelate decarboxylase: lysA (DLJ48_06350).

## Reaction sequence 5 (genes listed for only part of it)
1. Ammonia <=> L-Glutamine. ATP + L-Glutamate + Ammonia <=> ADP + Orthophosphate + L-Glutamine (R00253, EC 6.3.1.2). Catalysed by glutamine synthetase: DLJ48_07595.
2. L-Glutamine <=> Carbamoyl phosphate. 2 ATP + L-Glutamine + HCO3- + H2O <=> 2 ADP + Orthophosphate + L-Glutamate + Carbamoyl phosphate (R00575, EC 6.3.5.5). Catalysed by carbamoyl-phosphate synthase large subunit: carB (DLJ48_04435), carB (DLJ48_07425); carbamoyl-phosphate synthase small subunit: DLJ48_04430, DLJ48_07420.
3. Carbamoyl phosphate <=> L-Citrulline. Carbamoyl phosphate + L-Ornithine <=> Orthophosphate + L-Citrulline (R01398, EC 2.1.3.3). Catalysed by ornithine carbamoyltransferase: argF (DLJ48_07415).
4. L-Citrulline <=> N-(L-Arginino)succinate. ATP + L-Citrulline + L-Aspartate <=> AMP + Diphosphate + N-(L-Arginino)succinate (R01954, EC 6.3.4.5). Catalysed by argininosuccinate synthase: DLJ48_07470.
5. N-(L-Arginino)succinate <=> L-Arginine. N-(L-Arginino)succinate <=> Fumarate + L-Arginine (R01086, EC 4.3.2.1). Catalysed by argininosuccinate lyase: argH (DLJ48_07475).
6. L-Arginine <=> CO2 + Ammonia. Reaction R13308.

## Further reactions
* (S)-3-Hydroxy-3-methylglutaryl-CoA <=> (R)-Mevalonate. (R)-Mevalonate + CoA + 2 NAD+ <=> (S)-3-Hydroxy-3-methylglutaryl-CoA + 2 NADH + 2 H+ (R02081, EC 1.1.1.88). Catalysed by hydroxymethylglutaryl-CoA reductase: DLJ48_03255.
* Pyruvate <=> (S)-2-Acetolactate. (S)-2-Acetolactate + CO2 <=> 2 Pyruvate (R00226, EC 2.2.1.6). Catalysed by acetolactate synthase I/II/III large subunit: alsS (DLJ48_02805).
* 3-Methyl-2-oxobutanoic acid <=> L-Valine. L-Valine + 2-Oxoglutarate <=> 3-Methyl-2-oxobutanoic acid + L-Glutamate (R01214, EC 2.6.1.42). Catalysed by branched-chain amino acid aminotransferase: DLJ48_00765.
* 2-Oxobutanoate <=> (S)-2-Aceto-2-hydroxybutanoate. Pyruvate + 2-Oxobutanoate <=> (S)-2-Aceto-2-hydroxybutanoate + CO2 (R08648, EC 2.2.1.6). Catalysed by acetolactate synthase I/II/III large subunit: alsS.
* (S)-3-Methyl-2-oxopentanoic acid <=> L-Isoleucine. L-Isoleucine + 2-Oxoglutarate <=> (S)-3-Methyl-2-oxopentanoic acid + L-Glutamate (R02199, EC 2.6.1.42). Catalysed by branched-chain amino acid aminotransferase: DLJ48_00765.
* Glyoxylate + L-Glutamate <=> 2-Oxoglutarate + Glycine. Glycine + 2-Oxoglutarate <=> Glyoxylate + L-Glutamate (R00372, EC 2.6.1.-). Catalysed by 2-aminoadipate transaminase: DLJ48_04240.
* Glycine <=> L-Serine. 5,10-Methylenetetrahydrofolate + Glycine + H2O <=> Tetrahydrofolate + L-Serine (R00945, EC 2.1.2.1). Catalysed by glycine hydroxymethyltransferase: DLJ48_06385.
* Glycine <=> Ammonia. Glycine + Tetrahydrofolate + NAD+ <=> 5,10-Methylenetetrahydrofolate + Ammonia + CO2 + NADH + H+ (R01221, EC 1.4.1.27). Catalysed by dihydrolipoyl dehydrogenase: lpdA (DLJ48_04695).
* D-Ribulose 5-phosphate <=> L-3,4-Dihydroxybutan-2-one 4-phosphate. D-Ribulose 5-phosphate <=> L-3,4-Dihydroxybutan-2-one 4-phosphate + Formate (R07281, EC 4.1.99.12). Catalysed by 3,4-dihydroxy 2-butanone 4-phosphate synthase: ribB (DLJ48_04250).
* Riboflavin <=> FMN. ATP + Riboflavin <=> ADP + FMN (R00549, EC 2.7.1.26). Catalysed by riboflavin kinase / FMN adenylyltransferase: ribF (DLJ48_00835).
* FMN <=> FAD. ATP + FMN <=> Diphosphate + FAD (R00161, EC 2.7.7.2). Catalysed by riboflavin kinase / FMN adenylyltransferase: ribF.
* D-Fructose 6-phosphate <=> D-Mannose 6-phosphate. D-Mannose 6-phosphate <=> D-Fructose 6-phosphate (R00772, EC 5.3.1.8). Catalysed by mannose-6-phosphate isomerase: manA (DLJ48_04395).
* Anthraniloyl-CoA <=> 2-Methylquinolin-4-ol. Anthraniloyl-CoA + 2 Malonyl-CoA <=> 2-Methylquinolin-4-ol + 3 CO2 + 3 CoA (R12049, EC 2.3.1.-). Catalysed by acyl carrier protein: DLJ48_02260.
* L-Methionine <=> S-Adenosyl-L-methionine. Orthophosphate + Diphosphate + S-Adenosyl-L-methionine <=> ATP + L-Methionine + H2O (R00177, EC 2.5.1.6). Catalysed by S-adenosylmethionine synthetase: DLJ48_06600.
* L-Serine <=> O-Acetyl-L-serine. L-Serine + Acetyl-CoA <=> O-Acetyl-L-serine + CoA (R00586, EC 2.3.1.30). Catalysed by serine O-acetyltransferase: cysE (DLJ48_00970).
* 2-Dehydropantoate <=> (R)-Pantoate. (R)-Pantoate + NADP+ <=> 2-Dehydropantoate + NADPH + H+ (R02472, EC 1.1.1.169). Catalysed by 2-dehydropantoate 2-reductase: DLJ48_06275.
* trans,trans-Farnesyl diphosphate <=> di-trans,poly-cis-Undecaprenyl diphosphate. trans,trans-Farnesyl diphosphate + 8 Isopentenyl diphosphate <=> di-trans,poly-cis-Undecaprenyl diphosphate + 8 Diphosphate (R06447, EC 2.5.1.31). Catalysed by undecaprenyl diphosphate synthase: DLJ48_07720.
* Acetyl-CoA <=> Malonyl-CoA. ATP + Acetyl-CoA + HCO3- <=> ADP + Orthophosphate + Malonyl-CoA (R00742, EC 6.4.1.2). Catalysed by acetyl-CoA carboxylase biotin carboxyl carrier protein: accB (DLJ48_02235).
* cis-beta-D-Glucosyl-2-hydroxycinnamate <=> cis-2-Hydroxycinnamate. cis-beta-D-Glucosyl-2-hydroxycinnamate + H2O <=> cis-2-Hydroxycinnamate + D-Glucose (R04998, EC 3.2.1.21). Catalysed by beta-glucosidase: DLJ48_03345.
* Pyruvate <=> Phosphoenolpyruvate. ATP + Pyruvate <=> ADP + Phosphoenolpyruvate (R00200, EC 2.7.1.40). Catalysed by pyruvate kinase: pyk (DLJ48_07845).
* Pyruvate <=> Acetyl-CoA. Pyruvate + CoA + NAD+ <=> Acetyl-CoA + CO2 + NADH + H+ (R00209, EC 1.2.1.104). Catalysed by pyruvate dehydrogenase E1 component subunit alpha: DLJ48_04680; pyruvate dehydrogenase E1 component subunit beta: DLJ48_04685; dihydrolipoyl dehydrogenase: lpdA; pyruvate dehydrogenase E2 component (dihydrolipoyllysine-residue acetyltransferase): DLJ48_04690.
* (S)-2-Acetolactate <=> (R)-Acetoin. (S)-2-Acetolactate <=> (R)-Acetoin + CO2 (R02948, EC 4.1.1.5). Catalysed by acetolactate decarboxylase: budA (DLJ48_02810).
* Diacetyl <=> (S)-Acetoin. Diacetyl + NADH + H+ <=> (S)-Acetoin + NAD+ (R09078, EC 1.1.1.304). Catalysed by meso-butanediol dehydrogenase / (S,S)-butanediol dehydrogenase / diacetyl reductase: DLJ48_00945, DLJ48_02355, DLJ48_06120.
* 2-Oxoglutarate <=> Succinyl-CoA. 2-Oxoglutarate + CoA + NAD+ <=> Succinyl-CoA + CO2 + NADH + H+ (R08549, EC 1.2.1.105). Catalysed by dihydrolipoyl dehydrogenase: lpdA.
* L-Glutamate <=> L-Glutamyl 5-phosphate. ATP + L-Glutamate <=> ADP + L-Glutamyl 5-phosphate (R00239, EC 2.7.2.11). Catalysed by glutamate 5-kinase: proB (DLJ48_07570).
* L-Glutamate <=> N-Acetyl-L-glutamate. Acetyl-CoA + L-Glutamate <=> CoA + N-Acetyl-L-glutamate (R00259, EC 2.3.1.1). Catalysed by glutamate N-acetyltransferase / amino-acid N-acetyltransferase: argJ (DLJ48_07405).
* N-Acetyl-L-glutamate <=> N-Acetyl-L-glutamate 5-phosphate. ATP + N-Acetyl-L-glutamate <=> ADP + N-Acetyl-L-glutamate 5-phosphate (R02649, EC 2.7.2.8). Catalysed by acetylglutamate kinase: argB (DLJ48_07430).
* 2-Oxo-5-methylthiopentanoic acid <=> Homomethionine. 2-Oxo-5-methylthiopentanoic acid + L-Amino acid <=> Homomethionine + 2-Oxo acid (R08622, EC 2.6.1.-). Catalysed by branched-chain amino acid aminotransferase: DLJ48_00765.
* D-Glycerate <=> 2-Phospho-D-glycerate. D-Glycerate + ATP <=> 2-Phospho-D-glycerate + ADP (R08572, EC 2.7.1.165). Catalysed by glycerate 2-kinase: DLJ48_07115.
* 2-Phospho-D-glycerate <=> Phosphoenolpyruvate. 2-Phospho-D-glycerate <=> Phosphoenolpyruvate + H2O (R00658, EC 4.2.1.11). Catalysed by enolase 1/2/3: eno (DLJ48_02610).
* 2-Phospho-D-glycerate <=> 3-Phospho-D-glycerate (R01518, EC 5.4.2.11). Catalysed by 2,3-bisphosphoglycerate-dependent phosphoglycerate mutase: gpmA (DLJ48_03820).
* Ammonia <=> L-Glutamine. L-Glutamine + H2O <=> L-Glutamate + Ammonia (R00256, EC 3.5.1.2, 6.3.5.5). Catalysed by carbamoyl-phosphate synthase large subunit: carB; carbamoyl-phosphate synthase small subunit: DLJ48_04430, DLJ48_07420; phosphoribosylformylglycinamidine synthase subunit PurQ / glutaminase: purQ (DLJ48_00025).
* L-Proline <=> (S)-1-Pyrroline-5-carboxylate. L-Proline + NAD+ <=> (S)-1-Pyrroline-5-carboxylate + NADH + H+ (R01248, EC 1.5.1.2). Catalysed by pyrroline-5-carboxylate reductase: proC (DLJ48_07565).
* L-Proline <=> (S)-1-Pyrroline-5-carboxylate. L-Proline + NADP+ <=> (S)-1-Pyrroline-5-carboxylate + NADPH + H+ (R01251, EC 1.5.1.2). Catalysed by pyrroline-5-carboxylate reductase: proC.
* Phosphatidate <=> 1-Acyl-sn-glycerol 3-phosphate. Phosphatidate + CoA <=> 1-Acyl-sn-glycerol 3-phosphate + Acyl-CoA (R02241, EC 2.3.1.51). Catalysed by 1-acyl-sn-glycerol-3-phosphate acyltransferase: DLJ48_07690.
* 1,2-Diacyl-sn-glycerol <=> Phosphatidate. ATP + 1,2-Diacyl-sn-glycerol <=> ADP + Phosphatidate (R02240, EC 2.7.1.107). Catalysed by diacylglycerol kinase (ATP): DLJ48_02750.
* L-Glutamate 5-semialdehyde <=> L-Glutamyl 5-phosphate. L-Glutamate 5-semialdehyde + Orthophosphate + NADP+ <=> L-Glutamyl 5-phosphate + NADPH + H+ (R03313, EC 1.2.1.41). Catalysed by glutamate-5-semialdehyde dehydrogenase: DLJ48_07575.
* N-Acetyl-L-glutamate 5-semialdehyde <=> N-Acetyl-L-glutamate 5-phosphate. N-Acetyl-L-glutamate 5-semialdehyde + Orthophosphate + NADP+ <=> N-Acetyl-L-glutamate 5-phosphate + NADPH + H+ (R03443, EC 1.2.1.38). Catalysed by N-acetyl-gamma-glutamyl-phosphate reductase: DLJ48_07400.
* sn-Glycerol 3-phosphate <=> 1-Acyl-sn-glycerol 3-phosphate. Acyl phosphate + sn-Glycerol 3-phosphate <=> 1-Acyl-sn-glycerol 3-phosphate + Orthophosphate (R12241, EC 2.3.1.275). Catalysed by acyl phosphate:glycerol-3-phosphate acyltransferase: plsY (DLJ48_07965).
* D-Ribulose 5-phosphate <=> D-Xylulose 5-phosphate (R01529, EC 5.1.3.1). Catalysed by ribulose-phosphate 3-epimerase: rpe (DLJ48_06445).
* D-Glyceraldehyde 3-phosphate <=> 3-Phospho-D-glyceroyl phosphate. D-Glyceraldehyde 3-phosphate + Orthophosphate + NAD+ <=> 3-Phospho-D-glyceroyl phosphate + NADH + H+ (R01061, EC 1.2.1.12). Catalysed by glyceraldehyde 3-phosphate dehydrogenase (phosphorylating): gap (DLJ48_04815).
* D-Glyceraldehyde 3-phosphate + D-Fructose 6-phosphate <=> D-Erythrose 4-phosphate + D-Xylulose 5-phosphate. D-Fructose 6-phosphate + D-Glyceraldehyde 3-phosphate <=> D-Erythrose 4-phosphate + D-Xylulose 5-phosphate (R01067, EC 2.2.1.1). Catalysed by transketolase: tkt (DLJ48_01455).
* D-Glyceraldehyde 3-phosphate + Sedoheptulose 7-phosphate <=> D-Xylulose 5-phosphate + D-Ribose 5-phosphate. Sedoheptulose 7-phosphate + D-Glyceraldehyde 3-phosphate <=> D-Ribose 5-phosphate + D-Xylulose 5-phosphate (R01641, EC 2.2.1.1). Catalysed by transketolase: tkt.
* D-Ribose 5-phosphate <=> 5-Phospho-alpha-D-ribose 1-diphosphate. ATP + D-Ribose 5-phosphate <=> AMP + 5-Phospho-alpha-D-ribose 1-diphosphate (R01049, EC 2.7.6.1). Catalysed by ribose-phosphate pyrophosphokinase: DLJ48_03985.
* D-Ribose 5-phosphate <=> D-Ribulose 5-phosphate (R01056, EC 5.3.1.6). Catalysed by ribose 5-phosphate isomerase A: rpiA (DLJ48_03980).
* L-2-Aminoadipate <=> 2-Oxoadipate. L-2-Aminoadipate + 2-Oxoglutarate <=> 2-Oxoadipate + L-Glutamate (R01939, EC 2.6.1.39). Catalysed by 2-aminoadipate transaminase: DLJ48_04240.
* 2-Oxoadipate <=> Glutaryl-CoA. 2-Oxoadipate + CoA + NAD+ <=> Glutaryl-CoA + CO2 + NADH + H+ (R01933, EC 1.2.1.-). Catalysed by dihydrolipoyl dehydrogenase: lpdA.
* L-Arginine <=> L-Citrulline. L-Arginine + H2O <=> L-Citrulline + Ammonia (R00552, EC 3.5.3.6). Catalysed by arginine deiminase: arcA (DLJ48_08355).
* D-Glucose 1-phosphate <=> alpha-D-Glucose 6-phosphate (R00959, EC 5.4.2.2). Catalysed by phosphoglucomutase: DLJ48_04730.
* alpha-D-Glucose 6-phosphate <=> beta-D-Glucose 6-phosphate (R02739, EC 5.3.1.9). Catalysed by glucose-6-phosphate isomerase: DLJ48_05820.
* beta-D-Glucose 6-phosphate <=> D-Glucono-1,5-lactone 6-phosphate. beta-D-Glucose 6-phosphate + NADP+ <=> D-Glucono-1,5-lactone 6-phosphate + NADPH + H+ (R02736, EC 1.1.1.363, 1.1.1.49). Catalysed by glucose-6-phosphate 1-dehydrogenase: DLJ48_03840.
* 6-Phospho-D-gluconate <=> D-Ribulose 5-phosphate. 6-Phospho-D-gluconate + NADP+ <=> D-Ribulose 5-phosphate + CO2 + NADPH + H+ (R01528, EC 1.1.1.44). Catalysed by 6-phosphogluconate dehydrogenase: gnd (DLJ48_01850), gndA (DLJ48_07135).
* 6-Phospho-D-gluconate <=> D-Ribulose 5-phosphate. 6-Phospho-D-gluconate + NAD+ <=> D-Ribulose 5-phosphate + CO2 + NADH + H+ (R10221, EC 1.1.1.343). Catalysed by 6-phosphogluconate dehydrogenase: gnd, gndA.
* beta-D-Glucose 6-phosphate <=> D-Glucono-1,5-lactone 6-phosphate. beta-D-Glucose 6-phosphate + NAD+ <=> D-Glucono-1,5-lactone 6-phosphate + NADH + H+ (R10907, EC 1.1.1.363). Catalysed by glucose-6-phosphate 1-dehydrogenase: DLJ48_03840.
* alpha-D-Glucose 6-phosphate <=> beta-D-Fructose 6-phosphate (R02740, EC 5.3.1.9). Catalysed by glucose-6-phosphate isomerase: DLJ48_05820.
* alpha-D-Glucose 6-phosphate <=> D-Fructose 6-phosphate (R13199, EC 5.3.1.9). Catalysed by glucose-6-phosphate isomerase: DLJ48_05820.
* D-Glucose 1-phosphate <=> D-Glucose 6-phosphate (R08639, EC 5.4.2.2). Catalysed by phosphoglucomutase: DLJ48_04730.
* D-Glucose 6-phosphate <=> D-Glucose. ATP + D-Glucose <=> ADP + D-Glucose 6-phosphate (R00299, EC 2.7.1.2). Catalysed by glucokinase: DLJ48_07280.
* D-Gluconic acid <=> 6-Phospho-D-gluconate. ATP + D-Gluconic acid <=> ADP + 6-Phospho-D-gluconate (R01737, EC 2.7.1.12). Catalysed by gluconokinase: gntK (DLJ48_01290).
* D-Glucose 6-phosphate <=> D-Fructose 6-phosphate (R00771, EC 5.3.1.9). Catalysed by glucose-6-phosphate isomerase: DLJ48_05820.
* Penicillin <=> 6-Aminopenicillanate. Penicillin + H2O <=> Carboxylate + 6-Aminopenicillanate (R02170, EC 3.5.1.11). Catalysed by penicillin V amidase: DLJ48_04590.
* Aminofructose 6-phosphate <=> Iminoerythrose 4-phosphate. Aminofructose 6-phosphate + D-Ribose 5-phosphate <=> Iminoerythrose 4-phosphate + Sedoheptulose 7-phosphate (R06590, EC 2.2.1.1). Catalysed by transketolase: tkt.
* AMP <=> ADP. ATP + AMP <=> 2 ADP (R00127, EC 2.7.4.3). Catalysed by adenylate kinase: DLJ48_05720.
* IMP <=> 1-(5'-Phosphoribosyl)-5-formamido-4-imidazolecarboxamide. IMP + H2O <=> 1-(5'-Phosphoribosyl)-5-formamido-4-imidazolecarboxamide (R01127, EC 3.5.4.10). Catalysed by phosphoribosylaminoimidazolecarboxamide formyltransferase / IMP cyclohydrolase: purH (DLJ48_08485).
* IMP <=> Xanthosine 5'-phosphate. IMP + NAD+ + H2O <=> Xanthosine 5'-phosphate + NADH + H+ (R01130, EC 1.1.1.205). Catalysed by IMP dehydrogenase: DLJ48_08475.
* Xanthosine 5'-phosphate <=> Xanthine. Xanthosine 5'-phosphate + Diphosphate <=> Xanthine + 5-Phospho-alpha-D-ribose 1-diphosphate (R02142, EC 2.4.2.22, 2.4.2.8). Catalysed by hypoxanthine phosphoribosyltransferase: hpt (DLJ48_04110), hpt (DLJ48_08460); xanthine phosphoribosyltransferase: DLJ48_05370.
* L-Asparagine <=> L-Aspartate. L-Asparagine + H2O <=> L-Aspartate + Ammonia (R00485, EC 3.5.1.1). Catalysed by L-asparaginase: DLJ48_03305.
* (S)-Lactate <=> Pyruvate. (S)-Lactate + NAD+ <=> Pyruvate + NADH + H+ (R00703, EC 1.1.1.27). Catalysed by L-lactate dehydrogenase: DLJ48_00730, DLJ48_00930.
* Ethanol <=> Acetaldehyde. Ethanol + NAD+ <=> Acetaldehyde + NADH + H+ (R00754, EC 1.1.1.1). Catalysed by acetaldehyde dehydrogenase / alcohol dehydrogenase: adhE (DLJ48_00535); alcohol dehydrogenase, propanol-preferring: DLJ48_00300, adhP (DLJ48_05270).
* 5-Phosphoribosylamine <=> 5-Phospho-alpha-D-ribose 1-diphosphate. 5-Phosphoribosylamine + Diphosphate + L-Glutamate <=> L-Glutamine + 5-Phospho-alpha-D-ribose 1-diphosphate + H2O (R01072, EC 2.4.2.14). Catalysed by amidophosphoribosyltransferase: DLJ48_08585.
* L-Leucine <=> 4-Methyl-2-oxopentanoate. L-Leucine + 2-Oxoglutarate <=> 4-Methyl-2-oxopentanoate + L-Glutamate (R01090, EC 2.6.1.42). Catalysed by branched-chain amino acid aminotransferase: DLJ48_00765.
* alpha-D-Glucose <=> beta-D-Glucose (R01602, EC 5.1.3.3). Catalysed by aldose 1-epimerase: DLJ48_04550.
* beta-D-Glucose <=> beta-D-Glucose 6-phosphate. ATP + beta-D-Glucose <=> ADP + beta-D-Glucose 6-phosphate (R01600, EC 2.7.1.2). Catalysed by glucokinase: DLJ48_07280.
* Apo-[acyl-carrier protein] <=> Acyl-carrier protein. CoA + Apo-[acyl-carrier protein] <=> Adenosine 3',5'-bisphosphate + Acyl-carrier protein (R01625, EC 2.7.8.7). Catalysed by holo-[acyl-carrier protein] synthase: acpS (DLJ48_02560).
* alpha-D-Glucose <=> alpha-D-Glucose 6-phosphate. ATP + alpha-D-Glucose <=> ADP + alpha-D-Glucose 6-phosphate (R01786, EC 2.7.1.2). Catalysed by glucokinase: DLJ48_07280.
* N-Acetylornithine <=> N-Acetyl-L-glutamate 5-semialdehyde. N-Acetylornithine + 2-Oxoglutarate <=> N-Acetyl-L-glutamate 5-semialdehyde + L-Glutamate (R02283, EC 2.6.1.11). Catalysed by acetylornithine/N-succinyldiaminopimelate aminotransferase: DLJ48_07410.
* Prunasin <=> Mandelonitrile. Prunasin + H2O <=> Mandelonitrile + D-Glucose (R02558, EC 3.2.1.21). Catalysed by beta-glucosidase: DLJ48_03345.
* N6-Acetyl-LL-2,6-diaminoheptanedioate <=> LL-2,6-Diaminoheptanedioate. N6-Acetyl-LL-2,6-diaminoheptanedioate + H2O <=> Acetate + LL-2,6-Diaminoheptanedioate (R02733, EC 3.5.1.47). Catalysed by N-acetyldiaminopimelate deacetylase: DLJ48_06360.
* (R,R)-Butane-2,3-diol <=> (R)-Acetoin. (R,R)-Butane-2,3-diol + NAD+ <=> (R)-Acetoin + NADH + H+ (R02946, EC 1.1.1.4). Catalysed by meso-butanediol dehydrogenase / (S,S)-butanediol dehydrogenase / diacetyl reductase: DLJ48_00945, DLJ48_02355, DLJ48_06120.
* Prunasin <=> Amygdalin. Prunasin + D-Glucose <=> Amygdalin + H2O (R02985, EC 3.2.1.21). Catalysed by beta-glucosidase: DLJ48_03345.
* (S,S)-Butane-2,3-diol <=> (S)-Acetoin. (S,S)-Butane-2,3-diol + NAD+ <=> (S)-Acetoin + NADH + H+ (R03707, EC 1.1.1.76). Catalysed by meso-butanediol dehydrogenase / (S,S)-butanediol dehydrogenase / diacetyl reductase: DLJ48_00945, DLJ48_02355, DLJ48_06120.
* 5-Phosphoribosylamine <=> 5'-Phosphoribosylglycinamide. ATP + 5-Phosphoribosylamine + Glycine <=> ADP + Orthophosphate + 5'-Phosphoribosylglycinamide (R04144, EC 6.3.4.13). Catalysed by phosphoribosylamine---glycine ligase: purD (DLJ48_08480).
* 5'-Phosphoribosylglycinamide <=> 5'-Phosphoribosyl-N-formylglycinamide. 10-Formyltetrahydrofolate + 5'-Phosphoribosylglycinamide <=> Tetrahydrofolate + 5'-Phosphoribosyl-N-formylglycinamide (R04325, EC 2.1.2.2). Catalysed by phosphoribosylglycinamide formyltransferase 1: DLJ48_08490.
* 5'-Phosphoribosyl-N-formylglycinamide <=> 2-(Formamido)-N1-(5'-phosphoribosyl)acetamidine. ATP + 5'-Phosphoribosyl-N-formylglycinamide + L-Glutamine + H2O <=> ADP + Orthophosphate + 2-(Formamido)-N1-(5'-phosphoribosyl)acetamidine + L-Glutamate (R04463, EC 6.3.5.3). Catalysed by phosphoribosylformylglycinamidine synthase subunit PurS: purS (DLJ48_00030); phosphoribosylformylglycinamidine synthase subunit PurQ / glutaminase: purQ; phosphoribosylformylglycinamidine synthase subunit PurL: purL (DLJ48_00020).
* 2-(Formamido)-N1-(5'-phosphoribosyl)acetamidine <=> Aminoimidazole ribotide. ATP + 2-(Formamido)-N1-(5'-phosphoribosyl)acetamidine <=> ADP + Orthophosphate + Aminoimidazole ribotide (R04208, EC 6.3.3.1). Catalysed by phosphoribosylformylglycinamidine cyclo-ligase: DLJ48_08495.
* Aminoimidazole ribotide <=> 5-Carboxyamino-1-(5-phospho-D-ribosyl)imidazole. ATP + Aminoimidazole ribotide + HCO3- <=> ADP + Orthophosphate + 5-Carboxyamino-1-(5-phospho-D-ribosyl)imidazole (R07404, EC 6.3.4.18). Catalysed by 5-(carboxyamino)imidazole ribonucleotide synthase: purK (DLJ48_00040).
* 5-Carboxyamino-1-(5-phospho-D-ribosyl)imidazole <=> 1-(5-Phospho-D-ribosyl)-5-amino-4-imidazolecarboxylate (R07405, EC 5.4.99.18). Catalysed by 5-(carboxyamino)imidazole ribonucleotide mutase: purE (DLJ48_00045).
* 1-(5-Phospho-D-ribosyl)-5-amino-4-imidazolecarboxylate <=> 1-(5'-Phosphoribosyl)-5-amino-4-(N-succinocarboxamide)-imidazole. ATP + 1-(5-Phospho-D-ribosyl)-5-amino-4-imidazolecarboxylate + L-Aspartate <=> ADP + Orthophosphate + 1-(5'-Phosphoribosyl)-5-amino-4-(N-succinocarboxamide)-imidazole (R04591, EC 6.3.2.6). Catalysed by phosphoribosylaminoimidazole-succinocarboxamide synthase: DLJ48_00035.
* 1-(5'-Phosphoribosyl)-5-amino-4-(N-succinocarboxamide)-imidazole <=> 1-(5'-Phosphoribosyl)-5-amino-4-imidazolecarboxamide. 1-(5'-Phosphoribosyl)-5-amino-4-(N-succinocarboxamide)-imidazole <=> Fumarate + 1-(5'-Phosphoribosyl)-5-amino-4-imidazolecarboxamide (R04559, EC 4.3.2.2). Catalysed by adenylosuccinate lyase: purB (DLJ48_08465).
* 1-(5'-Phosphoribosyl)-5-amino-4-imidazolecarboxamide <=> 1-(5'-Phosphoribosyl)-5-formamido-4-imidazolecarboxamide. 10-Formyltetrahydrofolate + 1-(5'-Phosphoribosyl)-5-amino-4-imidazolecarboxamide <=> Tetrahydrofolate + 1-(5'-Phosphoribosyl)-5-formamido-4-imidazolecarboxamide (R04560, EC 2.1.2.3). Catalysed by phosphoribosylaminoimidazolecarboxamide formyltransferase / IMP cyclohydrolase: purH.
* N6-Acetyl-LL-2,6-diaminoheptanedioate <=> N-Acetyl-L-2-amino-6-oxopimelate. N6-Acetyl-LL-2,6-diaminoheptanedioate + 2-Oxoglutarate <=> N-Acetyl-L-2-amino-6-oxopimelate + L-Glutamate (R04467, EC 2.6.1.-). Catalysed by aminotransferase: DLJ48_04705.
* meso-2,3-Butanediol <=> (R)-Acetoin. meso-2,3-Butanediol + NAD+ <=> (R)-Acetoin + NADH + H+ (R10505, EC 1.1.1.-). Catalysed by meso-butanediol dehydrogenase / (S,S)-butanediol dehydrogenase / diacetyl reductase: DLJ48_00945, DLJ48_02355, DLJ48_06120.
* UDP-glucose <=> D-Glucose 1-phosphate. UTP + D-Glucose 1-phosphate <=> Diphosphate + UDP-glucose (R00289, EC 2.7.7.9). Catalysed by UTP--glucose-1-phosphate uridylyltransferase: galU (DLJ48_05450).
* D-Fructose <=> D-Fructose 6-phosphate. ATP + D-Fructose <=> ADP + D-Fructose 6-phosphate (R00760, EC 2.7.1.4). Catalysed by fructokinase: DLJ48_02870, DLJ48_08375.
* Sucrose <=> D-Fructose. Sucrose + H2O <=> D-Fructose + D-Glucose (R00801, EC 3.2.1.20, 3.2.1.26). Catalysed by alpha-glucosidase: DLJ48_06555; beta-fructofuranosidase: DLJ48_01775, DLJ48_04320.
* Enzyme N6-(dihydrolipoyl)lysine + NAD+ <=> Enzyme N6-(lipoyl)lysine + NADH + H+ (R07618, EC 1.8.1.4). Catalysed by dihydrolipoyl dehydrogenase: lpdA.
* Sinigrin-6-phosphate + H2O <=> Allyl isothiocyanate + Sulfate + D-Glucose 6-phosphate (R13792, EC 3.2.1.86). Catalysed by 6-phospho-beta-glucosidase: DLJ48_00320, DLJ48_03390.

## Other genes on the map
* DLJ48_00960: pyruvate, phosphate dikinase [K01006; EC 2.7.9.1]
* plsX (DLJ48_04990): phosphate acyltransferase PlsX [K03621; EC 2.3.1.274]

Name of this pathway: Biosynthesis of secondary metabolites - Oenococcus sicerae
KEGG pathway osi01110
Class: Pathway map

## Modules complete in this genome
* Cysteine biosynthesis, serine => cysteine (M00021)
* C10-C20 isoprenoid biosynthesis, bacteria (M00364)
* dTDP-L-Rha biosynthesis, Glc-1P => dTDP-L-Rha (M00793)
